Path2Models BMID000000140344: Glutathione metabolism
Organism: Anaplasma phagocytophilum (strain HZ)
5 reactions and 6 genes.
The model assigns no subsystems; reactions are grouped by the KEGG pathway of their KEGG reaction, so a group may be only a fragment of its pathway. Arrows are two-way because the pipeline did not curate directions.

- CO(2) + 2-oxoglutarate + NADPH <-> NADP(+) + isocitrate(3-) in the intracellular. Isocitrate:NADP+ oxidoreductase (decarboxylating) (EC 1.1.1.42), encoded by APH_1166.
- H(+) + glutathione + ADP + phosphate <-> glycine + ATP + L-gamma-glutamyl-L-cysteinate(1-) in the intracellular. gamma-L-glutamyl-L-cysteine:glycine ligase (ADP-forming) (EC 6.3.2.3), encoded by APH_0193 or MetaCyc_GHPM_193_MONOMER.
- H(+) + L-gamma-glutamyl-L-cysteinate(1-) + ADP + phosphate <-> ATP + L-cysteine zwitterion + L-glutamate in the intracellular. L-glutamate:L-cysteine gamma-ligase (ADP-forming) (EC 6.3.2.2), encoded by APH_1231 or MetaCyc_GHPM_1231_MONOMER.
- H2O + L-cysteinylglycine <-> glycine + L-cysteine zwitterion in the intracellular. L-cysteinylglycine dipeptidase (EC 3.4.11.1, 3.4.11.2, 3.4.11.23, 3.4.13.-, 3.4.13.18, 3.4.13.3), encoded by APH_0231.
- H2O + R-S-Cysteinylglycine <-> S-alkyl-L-cysteine + glycine in the intracellular. R04951 (EC 3.4.11.1, 3.4.11.2, 3.4.11.23, 3.4.13.-), encoded by APH_0231.